Pathway: Metabolic pathways - Rugamonas sp. DEMB1 (part 7 of 7)
KEGG pathway rug01100
Organism: Rugamonas sp. DEMB1 (Prokaryotes > Bacteria > Betaproteobacteria > Rugamonas)
Derived from the reference map by orthology, which does not show that the pathway is active here.

## Further reactions
  Molybdoenzyme molybdenum cofactor <=> Cytidylyl molybdenum cofactor. Molybdoenzyme molybdenum cofactor + CTP <=> Cytidylyl molybdenum cofactor + Diphosphate (R11582, EC 2.7.7.76). Catalysed by molybdenum cofactor cytidylyltransferase: QC826_25570.
  5-Oxoproline <=> L-Glutamate. ATP + 5-Oxoproline + 2 H2O <=> ADP + Orthophosphate + L-Glutamate (R00251, EC 3.5.2.9). Catalysed by 5-oxoprolinase (ATP-hydrolysing): QC826_11505, QC826_12740.
  Propanoate <=> Propanoyl-CoA. ATP + Propanoate + CoA <=> AMP + Diphosphate + Propanoyl-CoA (R00925, EC 6.2.1.1). Catalysed by acetyl-CoA synthetase: acs.
  Propanoate <=> Propanoyl phosphate. ATP + Propanoate <=> ADP + Propanoyl phosphate (R01353, EC 2.7.2.1). Catalysed by acetate kinase: QC826_17515.
  D-Tagatose 6-phosphate <=> D-Tagatose 1,6-bisphosphate. D-Tagatose 6-phosphate + ATP <=> D-Tagatose 1,6-bisphosphate + ADP (R03236, EC 2.7.1.11). Catalysed by ATP-dependent phosphofructokinase / diphosphate-dependent phosphofructokinase: QC826_01470.
  myo-Inositol 4-phosphate <=> myo-Inositol. myo-Inositol 4-phosphate + H2O <=> myo-Inositol + Orthophosphate (R01186, EC 3.1.3.25). Catalysed by myo-inositol-1(or 4)-monophosphatase: QC826_12535, QC826_19030, QC826_19220.
  4-Aminobutyraldehyde <=> 4-Aminobutanoate. 4-Aminobutyraldehyde + NADP+ + H2O <=> 4-Aminobutanoate + NADPH + H+ (R01986, EC 1.2.1.3). Catalysed by aldehyde dehydrogenase (NAD+): QC826_17975.
  4-Aminobutyraldehyde <=> 4-Aminobutanoate. 4-Aminobutyraldehyde + NAD+ + H2O <=> 4-Aminobutanoate + NADH + H+ (R02549, EC 1.2.1.3, 1.2.1.-). Catalysed by aldehyde dehydrogenase (NAD+): QC826_17975; 4-guanidinobutyraldehyde dehydrogenase / NAD-dependent aldehyde dehydrogenase: QC826_01385.
  Putrescine <=> N-Acetylputrescine. Acetyl-CoA + Putrescine <=> CoA + N-Acetylputrescine (R01154, EC 2.3.1.57). Catalysed by diamine N-acetyltransferase: QC826_14140.
  Putrescine <=> 4-Aminobutyraldehyde. Putrescine + Pyruvate <=> 4-Aminobutyraldehyde + L-Alanine (R08714, EC 2.6.1.113). Catalysed by putrescine---pyruvate transaminase: QC826_01350.
  3,4-Dihydroxymandelaldehyde <=> 3,4-Dihydroxyphenylethyleneglycol. 3,4-Dihydroxyphenylethyleneglycol + NAD+ <=> 3,4-Dihydroxymandelaldehyde + NADH + H+ (R04880, EC 1.1.1.1). Catalysed by S-(hydroxymethyl)glutathione dehydrogenase / alcohol dehydrogenase: QC826_24670; alcohol dehydrogenase, propanol-preferring: QC826_09550, QC826_11885.
  Creatinine <=> N-Methylhydantoin. Creatinine + H2O <=> N-Methylhydantoin + Ammonia (R02922, EC 3.5.4.21). Catalysed by cytosine/creatinine deaminase: QC826_04340.
  Raffinose <=> Sucrose. Raffinose + H2O <=> D-Galactose + Sucrose (R01103, EC 3.2.1.22). Catalysed by alpha-galactosidase: QC826_16070.
  Melibiose <=> D-Glucose. Melibiose + H2O <=> D-Galactose + D-Glucose (R01101, EC 3.2.1.22). Catalysed by alpha-galactosidase: QC826_16070.
  D-Gal alpha 1->6D-Gal alpha 1->6D-Glucose <=> D-Galactose. D-Gal alpha 1->6D-Gal alpha 1->6D-Glucose + H2O <=> D-Galactose + Melibiose (R05549, EC 3.2.1.22). Catalysed by alpha-galactosidase: QC826_16070.
  Raffinose <=> Stachyose. Stachyose + H2O <=> Raffinose + D-Galactose (R03634, EC 3.2.1.22). Catalysed by alpha-galactosidase: QC826_16070.
  sn-Glycerol 3-phosphate <=> Glycerone phosphate. sn-Glycerol 3-phosphate + NAD+ <=> Glycerone phosphate + NADH + H+ (R00842, EC 1.1.1.94). Catalysed by glycerol-3-phosphate dehydrogenase (NAD(P)+): QC826_28120.
  sn-Glycerol 3-phosphate <=> Glycerone phosphate. sn-Glycerol 3-phosphate + NADP+ <=> Glycerone phosphate + NADPH + H+ (R00844, EC 1.1.1.94). Catalysed by glycerol-3-phosphate dehydrogenase (NAD(P)+): QC826_28120.
  sn-Glycerol 3-phosphate <=> Glycerone phosphate. sn-Glycerol 3-phosphate + FAD <=> Glycerone phosphate + FADH2 (R00848, EC 1.1.5.3). Catalysed by glycerol-3-phosphate dehydrogenase: QC826_08680, glpD (QC826_11640).
  sn-Glycerol 3-phosphate <=> 1-Acyl-sn-glycerol 3-phosphate. Acyl phosphate + sn-Glycerol 3-phosphate <=> 1-Acyl-sn-glycerol 3-phosphate + Orthophosphate (R12241, EC 2.3.1.275). Catalysed by acyl phosphate:glycerol-3-phosphate acyltransferase: plsY (QC826_03300).
  Acylglycerone phosphate <=> O-Alkylglycerone phosphate. Acylglycerone phosphate + Long-chain alcohol <=> O-Alkylglycerone phosphate + Long-chain acid anion (R04311, EC 2.5.1.26). Catalysed by alkyldihydroxyacetonephosphate synthase: QC826_08675.
  1,2-Diacyl-sn-glycerol <=> Phosphatidate. ATP + 1,2-Diacyl-sn-glycerol <=> ADP + Phosphatidate (R02240, EC 2.7.1.107). Catalysed by diacylglycerol kinase (ATP): QC826_04990.
  1,2-Diacyl-sn-glycerol <=> 3-D-Glucosyl-1,2-diacylglycerol. UDP-glucose + 1,2-Diacyl-sn-glycerol <=> UDP + 3-D-Glucosyl-1,2-diacylglycerol (R02689, EC 2.4.1.315). Catalysed by processive 1,2-diacylglycerol beta-glucosyltransferase: QC826_27830.
  3-D-Glucosyl-1,2-diacylglycerol <=> Diglucosyldiacylglycerol. 3-D-Glucosyl-1,2-diacylglycerol + UDP-glucose <=> Diglucosyldiacylglycerol + UDP (R04377, EC 2.4.1.315). Catalysed by processive 1,2-diacylglycerol beta-glucosyltransferase: QC826_27830.
  N-Acetyl-D-glucosamine 6-phosphate <=> N-Acetylmuramic acid 6-phosphate. (R)-Lactate + N-Acetyl-D-glucosamine 6-phosphate <=> N-Acetylmuramic acid 6-phosphate + H2O (R08555, EC 4.2.1.126). Catalysed by N-acetylmuramic acid 6-phosphate etherase: QC826_29905.
  Phytic acid <=> D-myo-Inositol 1,2,4,5,6-pentakisphosphate. Phytic acid + H2O <=> D-myo-Inositol 1,2,4,5,6-pentakisphosphate + Orthophosphate (R03371, EC 3.1.3.8). Catalysed by 3-phytase: QC826_14210.
  Lactosylceramide <=> Globotriaosylceramide. H2O + Globotriaosylceramide <=> D-Galactose + Lactosylceramide (R05961, EC 3.2.1.22). Catalysed by alpha-galactosidase: QC826_16070.
  Ethanolamine <=> Acetaldehyde. Ethanolamine <=> Acetaldehyde + Ammonia (R00749, EC 4.3.1.7). Catalysed by ethanolamine ammonia-lyase large subunit: QC826_00280; ethanolamine ammonia-lyase small subunit: QC826_00285.
  CDP-diacylglycerol <=> Phosphatidylglycerophosphate. CDP-diacylglycerol + sn-Glycerol 3-phosphate <=> CMP + Phosphatidylglycerophosphate (R01801, EC 2.7.8.5). Catalysed by CDP-diacylglycerol---glycerol-3-phosphate 3-phosphatidyltransferase: pgsA (QC826_09285).
  Cardiolipin <=> Phosphatidylglycerol. 2 Phosphatidylglycerol <=> Cardiolipin + Glycerol (R07390, EC 2.7.8.-). Catalysed by cardiolipin synthase A/B: clsB (QC826_26650).
  D-Glucose 6-phosphate <=> D-Glucose. ATP + D-Glucose <=> ADP + D-Glucose 6-phosphate (R00299, EC 2.7.1.2). Catalysed by glucokinase: QC826_04485, QC826_21580, QC826_23160.
  D-Glucose 6-phosphate <=> D-Fructose 6-phosphate (R00771, EC 5.3.1.9). Catalysed by glucose-6-phosphate isomerase: pgi.
  Glutathione <=> Cys-Gly. Glutathione + H2O <=> Cys-Gly + L-Glutamate (R00494, EC 3.4.19.13). Catalysed by gamma-glutamyltranspeptidase / glutathione hydrolase: ggt (QC826_21510).
  Cys-Gly <=> Glycine + L-Cysteine. Cys-Gly + H2O <=> L-Cysteine + Glycine (R00899, EC 3.4.11.2). Catalysed by aminopeptidase N: pepN (QC826_03965), pepN (QC826_25845).
  Glutathione <=> (5-L-Glutamyl)-L-amino acid. Glutathione + L-Amino acid <=> Cys-Gly + (5-L-Glutamyl)-L-amino acid (R01262, EC 2.3.2.2). Catalysed by gamma-glutamyltranspeptidase / glutathione hydrolase: ggt.
  Glutathione <=> R-S-Glutathione. RX + Glutathione <=> Halide + R-S-Glutathione (R03522, EC 2.5.1.18). Catalysed by glutathione S-transferase: QC826_00295, QC826_06765, QC826_09025, gstA (QC826_25795), QC826_27885, QC826_28995.
  R-S-Glutathione <=> R-S-Cysteinylglycine. R-S-Glutathione + H2O <=> R-S-Cysteinylglycine + L-Glutamate (R03916, EC 2.3.2.2). Catalysed by gamma-glutamyltranspeptidase / glutathione hydrolase: ggt.
  R-S-Cysteinylglycine <=> S-Substituted L-cysteine. R-S-Cysteinylglycine + H2O <=> S-Substituted L-cysteine + Glycine (R04951, EC 3.4.11.2). Catalysed by aminopeptidase N: pepN.
  Glutathione <=> 5-Oxoproline + Cys-Gly. Glutathione <=> Cys-Gly + 5-Oxoproline (R11861, EC 4.3.2.7). Catalysed by glutathione-specific gamma-glutamylcyclotransferase: QC826_07700.
  Glutathione disulfide <=> Glutathione. Hydrogen peroxide + 2 Glutathione <=> Glutathione disulfide + 2 H2O (R00274, EC 1.11.1.9). Catalysed by glutathione peroxidase: QC826_24540, QC826_29075.
  Glutathione disulfide <=> Glutathione. 2 Glutathione + ROOH <=> Glutathione disulfide + H2O + ROH (R12578, EC 1.11.1.27). Catalysed by glutaredoxin/glutathione-dependent peroxiredoxin: QC826_24135.
  Tetrathionate <=> Thiosulfate. Tetrathionate + 2 e- <=> 2 Thiosulfate (R10150). Catalysed by tetrathionate reductase subunit A: QC826_27000; tetrathionate reductase subunit B: QC826_27015; tetrathionate reductase subunit C: nrfD (QC826_27010).
  Nitroalkane <=> Nitrite. Ethylnitronate + Oxygen + Reduced FMN <=> Acetaldehyde + Nitrite + FMN + H2O (R00025, EC 1.13.12.16). Catalysed by nitronate monooxygenase: QC826_09595, QC826_28900, QC826_29250.
  Peptide <=> L-Proline. Peptide + H2O <=> L-Proline + Peptide (R00135, EC 3.4.11.5). Catalysed by proline iminopeptidase: pip (QC826_28650).
  4-Hydroxy-2-oxoglutarate <=> Glyoxylate. 4-Hydroxy-2-oxoglutarate <=> Pyruvate + Glyoxylate (R00470, EC 4.1.3.42). Catalysed by 2-dehydro-3-deoxyphosphogluconate aldolase / (4S)-4-hydroxy-2-oxoglutarate aldolase: eda.
  L-Asparagine <=> L-Aspartate. L-Asparagine + H2O <=> L-Aspartate + Ammonia (R00485, EC 3.5.1.1). Catalysed by L-asparaginase: QC826_30525.
  L-Asparagine <=> L-Aspartate. ATP + L-Aspartate + L-Glutamine + H2O <=> AMP + Diphosphate + L-Asparagine + L-Glutamate (R00578, EC 6.3.5.4). Catalysed by asparagine synthase (glutamine-hydrolysing): QC826_13150, QC826_15770, QC826_29500.
  ITP <=> IMP. ITP + H2O <=> IMP + Diphosphate (R00720, EC 3.6.1.66). Catalysed by XTP/dITP diphosphohydrolase: rdgB.
  ITP <=> IDP. ATP + IDP <=> ADP + ITP (R00722, EC 2.7.4.6). Catalysed by nucleoside-diphosphate kinase: ndk.
  Ethanol <=> Acetaldehyde. Ethanol + NAD+ <=> Acetaldehyde + NADH + H+ (R00754, EC 1.1.1.1). Catalysed by S-(hydroxymethyl)glutathione dehydrogenase / alcohol dehydrogenase: QC826_24670; alcohol dehydrogenase, propanol-preferring: QC826_09550, QC826_11885.
  Mannitol <=> D-Fructose. Mannitol + NAD+ <=> D-Fructose + NADH + H+ (R00868, EC 1.1.1.67). Catalysed by mannitol 2-dehydrogenase: QC826_00030.
  D-Ribose <=> D-Ribose 5-phosphate. ATP + D-Ribose <=> ADP + D-Ribose 5-phosphate (R01051, EC 2.7.1.15). Catalysed by ribokinase: rbsK (QC826_04450).
  O-Acetyl-L-homoserine <=> L-Homocysteine. O-Acetyl-L-homoserine + Hydrogen sulfide <=> L-Homocysteine + Acetate (R01287, EC 2.5.1.49). Catalysed by O-acetylhomoserine (thiol)-lyase: QC826_14865, QC826_21950.
  Acyl-[acyl-carrier protein] <=> trans-2,3-Dehydroacyl-[acyl-carrier protein]. Acyl-[acyl-carrier protein] + NADP+ <=> trans-2,3-Dehydroacyl-[acyl-carrier protein] + NADPH + H+ (R01404, EC 1.3.1.10). Catalysed by enoyl-[acyl-carrier protein] reductase I: fabI.
  5-Methylcytosine <=> Thymine. 5-Methylcytosine + H2O <=> Thymine + Ammonia (R01411, EC 3.5.4.1). Catalysed by cytosine/creatinine deaminase: QC826_04340.
  D-Xylose <=> D-Xylonolactone. D-Xylose + NAD+ <=> D-Xylonolactone + NADH + H+ (R01429, EC 1.1.1.175). Catalysed by D-xylose 1-dehydrogenase: QC826_17410.
  D-Xylonolactone <=> D-Xylonate. D-Xylonolactone + H2O <=> D-Xylonate (R02427, EC 3.1.1.110). Catalysed by xylono-1,5-lactonase: QC826_04530.
  Cob(I)alamin <=> Cobamide coenzyme. ATP + Cob(I)alamin <=> Triphosphate + Cobamide coenzyme (R01492, EC 2.5.1.17). Catalysed by cob(I)alamin adenosyltransferase: QC826_24575; cob(I)alamin adenosyltransferase: cobO.
  Deoxycytidine <=> dCMP. dCMP + H2O <=> Deoxycytidine + Orthophosphate (R01664, EC 3.1.3.5). Catalysed by 5'-nucleotidase: QC826_11565, QC826_23955.
  Pyridoxal <=> Pyridoxamine. Pyridoxamine + H2O + Oxygen <=> Pyridoxal + Ammonia + Hydrogen peroxide (R01710, EC 1.4.3.5). Catalysed by pyridoxamine 5'-phosphate oxidase: pdxH.
  Pyridoxal <=> Pyridoxine. Pyridoxine + Oxygen <=> Pyridoxal + Hydrogen peroxide (R01711, EC 1.4.3.5). Catalysed by pyridoxamine 5'-phosphate oxidase: pdxH.
  (R)-S-Lactoylglutathione <=> (R)-Lactate. (R)-S-Lactoylglutathione + H2O <=> Glutathione + (R)-Lactate (R01736, EC 3.1.2.6). Catalysed by hydroxyacylglutathione hydrolase: gloB (QC826_12225).
  D-Glucosamine <=> D-Glucosamine 6-phosphate. ATP + D-Glucosamine <=> ADP + D-Glucosamine 6-phosphate (R01961, EC 2.7.1.8). Catalysed by glucosamine kinase: QC826_22220.
  O-Acetyl-L-homoserine <=> L-Homocysteine. O-Acetyl-L-homoserine + Thiosulfate + Thioredoxin + H+ <=> L-Homocysteine + Sulfite + Thioredoxin disulfide + Acetate (R02026). Catalysed by O-acetylhomoserine (thiol)-lyase: QC826_14865, QC826_21950.
  Imidazole-4-acetaldehyde <=> Imidazole-4-acetate. Imidazole-4-acetaldehyde + NAD+ + H2O <=> Imidazole-4-acetate + NADH + H+ (R04065, EC 1.2.1.3). Catalysed by aldehyde dehydrogenase (NAD+): QC826_17975.
  Nicotinamide-beta-riboside <=> Nicotinamide D-ribonucleotide. Nicotinamide D-ribonucleotide + H2O <=> Nicotinamide-beta-riboside + Orthophosphate (R02323, EC 3.1.3.5). Catalysed by 5'-nucleotidase: QC826_11565, QC826_23955.
  Nicotinamide D-ribonucleotide <=> NAD+. NAD+ + H2O <=> AMP + Nicotinamide D-ribonucleotide (R00103, EC 3.6.1.22). Catalysed by NAD+ diphosphatase: nudC.
  Nicotinamide D-ribonucleotide <=> NAD+. ATP + Nicotinamide D-ribonucleotide <=> Diphosphate + NAD+ (R00137, EC 2.7.7.18). Catalysed by nicotinate-nucleotide adenylyltransferase: QC826_03915.
  Nicotinamide D-ribonucleotide <=> Nicotinate D-ribonucleotide. Nicotinamide D-ribonucleotide + H2O <=> Nicotinate D-ribonucleotide + Ammonia (R02322, EC 3.5.1.42). Catalysed by nicotinamide-nucleotide amidase: QC826_01730.
  2,4-Diketo-3-deoxy-L-fuconate <=> (S)-Lactate. 2,4-Diketo-3-deoxy-L-fuconate + H2O <=> (S)-Lactate + Pyruvate (R10691, EC 3.7.1.26). Catalysed by 2,4-didehydro-3-deoxy-L-rhamnonate hydrolase: QC826_02075.
  Deoxycytidine <=> Deoxyuridine. Deoxycytidine + H2O <=> Deoxyuridine + Ammonia (R02485, EC 3.5.4.5). Catalysed by cytidine deaminase: QC826_23805.
  Deoxyuridine <=> dUMP. ATP + Deoxyuridine <=> ADP + dUMP (R02099, EC 2.7.1.21). Catalysed by thymidine kinase: QC826_10950.
  Deoxyuridine <=> dUMP. dUMP + H2O <=> Deoxyuridine + Orthophosphate (R02102, EC 3.1.3.5). Catalysed by 5'-nucleotidase: QC826_11565, QC826_23955.
  Deoxyuridine <=> Uracil. Deoxyuridine + Orthophosphate <=> Uracil + 2-Deoxy-D-ribose 1-phosphate (R02484, EC 2.4.2.4). Catalysed by thymidine phosphorylase: deoA.
  (R)-S-Lactoylglutathione <=> Methylglyoxal. (R)-S-Lactoylglutathione <=> Glutathione + Methylglyoxal (R02530, EC 4.4.1.5). Catalysed by lactoylglutathione lyase: gloA (QC826_01180).
  beta-D-Fructose 6-phosphate <=> alpha-D-Glucose 6-phosphate. alpha-D-Glucose 6-phosphate <=> beta-D-Fructose 6-phosphate (R02740, EC 5.3.1.9). Catalysed by glucose-6-phosphate isomerase: pgi.
  2-Deoxy-D-ribose 1-phosphate <=> 2-Deoxy-D-ribose 5-phosphate (R02749, EC 5.4.2.7). Catalysed by phosphopentomutase: QC826_23825.
  2-Deoxy-D-ribose 5-phosphate <=> D-Glyceraldehyde 3-phosphate. 2-Deoxy-D-ribose 5-phosphate <=> D-Glyceraldehyde 3-phosphate + Acetaldehyde (R01066, EC 4.1.2.4). Catalysed by deoxyribose-phosphate aldolase: deoC (QC826_23820).
  2-Deoxy-D-ribose 5-phosphate <=> Deoxyribose. 2-Deoxy-D-ribose 5-phosphate + ADP <=> Deoxyribose + ATP (R02750, EC 2.7.1.15). Catalysed by ribokinase: rbsK.
  3-Oxoacyl-[acyl-carrier protein] <=> (3R)-3-Hydroxyacyl-[acyl-carrier protein]. (3R)-3-Hydroxyacyl-[acyl-carrier protein] + NADP+ <=> 3-Oxoacyl-[acyl-carrier protein] + NADPH + H+ (R02767, EC 1.1.1.100). Catalysed by 3-oxoacyl-[acyl-carrier protein] reductase: fabG, QC826_15550.
  (3R)-3-Hydroxyacyl-[acyl-carrier protein] <=> trans-2,3-Dehydroacyl-[acyl-carrier protein]. (3R)-3-Hydroxyacyl-[acyl-carrier protein] <=> trans-2,3-Dehydroacyl-[acyl-carrier protein] + H2O (R10208, EC 4.2.1.59). Catalysed by 3-hydroxyacyl-[acyl-carrier-protein] dehydratase: fabZ.
  UDP-N-acetylmuramoyl-L-alanine <=> UDP-N-acetylmuramoyl-L-alanyl-D-glutamate. ATP + UDP-N-acetylmuramoyl-L-alanine + D-Glutamate <=> ADP + Orthophosphate + UDP-N-acetylmuramoyl-L-alanyl-D-glutamate (R02783, EC 6.3.2.9). Catalysed by UDP-N-acetylmuramoylalanine--D-glutamate ligase: murD (QC826_24175).
  UDP-N-acetylmuramoyl-L-alanyl-gamma-D-glutamyl-L-lysine <=> UDPMurNAc(oyl-L-Ala-D-gamma-Glu-L-Lys-D-Ala-D-Ala). ATP + UDP-N-acetylmuramoyl-L-alanyl-gamma-D-glutamyl-L-lysine + D-Alanyl-D-alanine <=> ADP + Orthophosphate + UDPMurNAc(oyl-L-Ala-D-gamma-Glu-L-Lys-D-Ala-D-Ala) (R04573, EC 6.3.2.10). Catalysed by UDP-N-acetylmuramoyl-tripeptide--D-alanyl-D-alanine ligase: murF.
  UDPMurNAc(oyl-L-Ala-D-gamma-Glu-L-Lys-D-Ala-D-Ala) <=> MurAc(oyl-L-Ala-D-gamma-Glu-L-Lys-D-Ala-D-Ala)-diphospho-undecaprenol. UDPMurNAc(oyl-L-Ala-D-gamma-Glu-L-Lys-D-Ala-D-Ala) + di-trans,poly-cis-Undecaprenyl phosphate <=> UMP + MurAc(oyl-L-Ala-D-gamma-Glu-L-Lys-D-Ala-D-Ala)-diphospho-undecaprenol (R05629, EC 2.7.8.13). Catalysed by phospho-N-acetylmuramoyl-pentapeptide-transferase: mraY.
  MurAc(oyl-L-Ala-D-gamma-Glu-L-Lys-D-Ala-D-Ala)-diphospho-undecaprenol <=> Undecaprenyl-diphospho-N-acetylmuramoyl-(N-acetylglucosamine)-L-alanyl-gamma-D-glutamyl-L-lysyl-D-alanyl-D-alanine. MurAc(oyl-L-Ala-D-gamma-Glu-L-Lys-D-Ala-D-Ala)-diphospho-undecaprenol + UDP-N-acetyl-alpha-D-glucosamine <=> Undecaprenyl-diphospho-N-acetylmuramoyl-(N-acetylglucosamine)-L-alanyl-gamma-D-glutamyl-L-lysyl-D-alanyl-D-alanine + UDP (R05662, EC 2.4.1.227). Catalysed by UDP-N-acetylglucosamine--N-acetylmuramyl-(pentapeptide) pyrophosphoryl-undecaprenol N-acetylglucosamine transferase: murG.
  XTP <=> Xanthosine 5'-phosphate. XTP + H2O <=> Xanthosine 5'-phosphate + Diphosphate (R02720, EC 3.6.1.66). Catalysed by XTP/dITP diphosphohydrolase: rdgB.
  D-Sorbitol <=> L-Sorbose. D-Sorbitol + FAD <=> FADH2 + L-Sorbose (R02925, EC 1.1.99.21). Catalysed by D-sorbitol/glycerol dehydrogenase (acceptor) large subunit: QC826_00045.
  Pantetheine <=> Pantetheine 4'-phosphate. ATP + Pantetheine <=> ADP + Pantetheine 4'-phosphate (R02971, EC 2.7.1.33). Catalysed by type III pantothenate kinase: QC826_25060.
  Leukotriene B4 <=> Leukotriene A4. Leukotriene A4 + H2O <=> Leukotriene B4 (R03057, EC 3.3.2.6). Catalysed by leukotriene-A4 hydrolase: QC826_27630.
  UDP-N-acetylmuramoyl-L-alanine <=> UDP-N-acetylmuramate. ATP + UDP-N-acetylmuramate + L-Alanine <=> ADP + Orthophosphate + UDP-N-acetylmuramoyl-L-alanine (R03193, EC 6.3.2.8). Catalysed by UDP-N-acetylmuramate--alanine ligase: murC (QC826_24160).
  4-Trimethylammoniobutanal <=> 4-Trimethylammoniobutanoate. 4-Trimethylammoniobutanal + NAD+ + H2O <=> 4-Trimethylammoniobutanoate + NADH + H+ (R03283, EC 1.2.1.3). Catalysed by aldehyde dehydrogenase (NAD+): QC826_17975.
  2-Carboxy-2,5-dihydro-5-oxofuran-2-acetate <=> 2-Oxo-2,3-dihydrofuran-5-acetate. 2-Carboxy-2,5-dihydro-5-oxofuran-2-acetate <=> 2-Oxo-2,3-dihydrofuran-5-acetate + CO2 (R03470, EC 4.1.1.44). Catalysed by 4-carboxymuconolactone decarboxylase: QC826_02085.
  2',3'-Cyclic AMP <=> 3'-AMP. 2',3'-Cyclic AMP + H2O <=> 3'-AMP (R03537, EC 3.1.4.16). Catalysed by 2',3'-cyclic-nucleotide 2'-phosphodiesterase / 3'-nucleotidase: QC826_05895, QC826_11745.
  3'-AMP <=> Adenosine. 3'-AMP + H2O <=> Adenosine + Orthophosphate (R01562, EC 3.1.3.6). Catalysed by 2',3'-cyclic-nucleotide 2'-phosphodiesterase / 3'-nucleotidase: QC826_05895, QC826_11745.
  2',3'-Cyclic UMP <=> 3'-UMP. 2',3'-Cyclic UMP + H2O <=> 3'-UMP (R03538, EC 3.1.4.16). Catalysed by 2',3'-cyclic-nucleotide 2'-phosphodiesterase / 3'-nucleotidase: QC826_05895, QC826_11745.
  3'-UMP <=> Uridine. 3'-UMP + H2O <=> Uridine + Orthophosphate (R01877, EC 3.1.3.6). Catalysed by 2',3'-cyclic-nucleotide 2'-phosphodiesterase / 3'-nucleotidase: QC826_05895, QC826_11745.
  Carbamate <=> Carbamoyl phosphate. ATP + Carbamate <=> ADP + Carbamoyl phosphate (R01395, EC 6.3.5.5). Catalysed by carbamoyl-phosphate synthase large subunit: carB.
  Hydrogen selenide <=> Selenophosphoric acid. ATP + Hydrogen selenide + H2O <=> AMP + Selenophosphoric acid + Orthophosphate (R03595, EC 2.7.9.3). Catalysed by selenide, water dikinase: selD (QC826_18500).
  Glutaminyl-tRNA <=> L-Glutamine. ATP + L-Glutamine + tRNA(Gln) <=> AMP + Diphosphate + Glutaminyl-tRNA (R03652, EC 6.1.1.18). Catalysed by glutaminyl-tRNA synthetase: QC826_22465.
  Phylloquinone <=> Phylloquinol. Phylloquinone + NADH + H+ <=> Phylloquinol + NAD+ (R03816, EC 1.6.5.2). Catalysed by NAD(P)H dehydrogenase (quinone): wrbA; NAD(P)H dehydrogenase (quinone): QC826_17830.
  Glutaminyl-tRNA <=> L-Glutamyl-tRNA(Gln). Glutaminyl-tRNA + L-Glutamate + Orthophosphate + ADP <=> L-Glutamyl-tRNA(Gln) + L-Glutamine + ATP + H2O (R03905, EC 6.3.5.7). Catalysed by aspartyl-tRNA(Asn)/glutamyl-tRNA(Gln) amidotransferase subunit A: QC826_13560, gatA (QC826_25105); aspartyl-tRNA(Asn)/glutamyl-tRNA(Gln) amidotransferase subunit C: gatC (QC826_25100).
  2',3'-Cyclic CMP <=> 3'-CMP. 2',3'-Cyclic CMP + H2O <=> 3'-CMP (R03929, EC 3.1.4.16). Catalysed by 2',3'-cyclic-nucleotide 2'-phosphodiesterase / 3'-nucleotidase: QC826_05895, QC826_11745.
  3'-CMP <=> Cytidine. 3'-CMP + H2O <=> Cytidine + Orthophosphate (R02370, EC 3.1.3.6). Catalysed by 2',3'-cyclic-nucleotide 2'-phosphodiesterase / 3'-nucleotidase: QC826_05895, QC826_11745.
  alpha-D-Galactosyl-(1->4)-beta-D-galactosyl-(1->4)-beta-D-glucosyl-(1<->1)-ceramide <=> Lactosylceramide. alpha-D-Galactosyl-(1->4)-beta-D-galactosyl-(1->4)-beta-D-glucosyl-(1<->1)-ceramide + H2O <=> D-Galactose + Lactosylceramide (R03618, EC 3.2.1.22). Catalysed by alpha-galactosidase: QC826_16070.
  2-Methylbut-2-enoyl-CoA <=> (S)-2-Methylbutanoyl-CoA. (S)-2-Methylbutanoyl-CoA + Acceptor <=> 2-Methylbut-2-enoyl-CoA + Reduced acceptor (R03172, EC 1.3.8.1, 1.3.8.7). Catalysed by butyryl-CoA dehydrogenase: QC826_30000; acyl-CoA dehydrogenase: QC826_11230, QC826_21455, QC826_23545.
  O-1-Alk-1-enyl-2-acyl-sn-glycero-3-phosphoethanolamine <=> 1-Alkenyl-2-acylglycerol. O-1-Alk-1-enyl-2-acyl-sn-glycero-3-phosphoethanolamine + H2O <=> 1-Alkenyl-2-acylglycerol + Ethanolamine phosphate (R07381, EC 3.1.4.3). Catalysed by phospholipase C: QC826_25925.
  5-Hydroxyindoleacetaldehyde <=> 5-Hydroxyindoleacetate. 5-Hydroxyindoleacetaldehyde + NAD+ + H2O <=> 5-Hydroxyindoleacetate + H+ + NADH (R04903, EC 1.2.1.3). Catalysed by aldehyde dehydrogenase (NAD+): QC826_17975.
  L-Selenocystathionine <=> Selenohomocysteine. L-Selenocystathionine + H2O <=> Selenohomocysteine + Ammonia + Pyruvate (R04941, EC 4.4.1.13). Catalysed by cysteine-S-conjugate beta-lyase: QC826_11450.
  Selenohomocysteine <=> L-Selenomethionine. Selenohomocysteine + 5-Methyltetrahydropteroyltri-L-glutamate <=> L-Selenomethionine + Tetrahydropteroyltri-L-glutamate (R09365, EC 2.1.1.13, 2.1.1.14). Catalysed by 5-methyltetrahydrofolate--homocysteine methyltransferase: metH; 5-methyltetrahydropteroyltriglutamate--homocysteine methyltransferase: metE.
  2',3'-Cyclic GMP <=> Guanosine 3'-phosphate. 2',3'-Cyclic GMP + H2O <=> Guanosine 3'-phosphate (R05135, EC 3.1.4.16). Catalysed by 2',3'-cyclic-nucleotide 2'-phosphodiesterase / 3'-nucleotidase: QC826_05895, QC826_11745.
  Guanosine 3'-phosphate <=> Guanosine. Guanosine 3'-phosphate + H2O <=> Guanosine + Orthophosphate (R02148, EC 3.1.3.6). Catalysed by 2',3'-cyclic-nucleotide 2'-phosphodiesterase / 3'-nucleotidase: QC826_05895, QC826_11745.
  Ethanol <=> Acetaldehyde. Ethanol + 2 Ferricytochrome c <=> 2 Ferrocytochrome c + Acetaldehyde + 2 H+ (R05198, EC 1.1.2.8). Catalysed by alcohol dehydrogenase (cytochrome c): QC826_25420.
  trans-3-Chloroacrylic acid <=> trans-3-Chloroallyl aldehyde. trans-3-Chloroallyl aldehyde + H2O <=> trans-3-Chloroacrylic acid + 2 H+ (R05237, EC 1.2.1.3). Catalysed by aldehyde dehydrogenase (NAD+): QC826_17975.
  trans-3-Chloroallyl aldehyde <=> trans-3-Chloro-2-propene-1-ol. trans-3-Chloro-2-propene-1-ol + NAD+ <=> trans-3-Chloroallyl aldehyde + NADH + H+ (R05233, EC 1.1.1.1). Catalysed by S-(hydroxymethyl)glutathione dehydrogenase / alcohol dehydrogenase: QC826_24670; alcohol dehydrogenase, propanol-preferring: QC826_09550, QC826_11885.
  cis-3-Chloroacrylic acid <=> cis-3-Chloroallyl aldehyde. cis-3-Chloroallyl aldehyde + H2O <=> cis-3-Chloroacrylic acid + 2 H+ (R05238, EC 1.2.1.3). Catalysed by aldehyde dehydrogenase (NAD+): QC826_17975.
  cis-3-Chloroallyl aldehyde <=> cis-3-Chloro-2-propene-1-ol. cis-3-Chloro-2-propene-1-ol + NAD+ <=> cis-3-Chloroallyl aldehyde + NADH + H+ (R05234, EC 1.1.1.1). Catalysed by S-(hydroxymethyl)glutathione dehydrogenase / alcohol dehydrogenase: QC826_24670; alcohol dehydrogenase, propanol-preferring: QC826_09550, QC826_11885.
  Chloroacetic acid <=> Chloroacetaldehyde. Chloroacetaldehyde + NAD+ + H2O <=> Chloroacetic acid + NADH + H+ (R05286, EC 1.2.1.3). Catalysed by aldehyde dehydrogenase (NAD+): QC826_17975.
  Chloroacetaldehyde <=> 2-Chloroethanol. 2-Chloroethanol + 2 Ferricytochrome c <=> Chloroacetaldehyde + 2 Ferrocytochrome c + 2 H+ (R05285, EC 1.1.2.8). Catalysed by alcohol dehydrogenase (cytochrome c): QC826_25420.
  Chloroacetic acid <=> Glycolate. Chloroacetic acid + H2O <=> Glycolate + Hydrochloric acid (R05287, EC 3.8.1.2). Catalysed by 2-haloacid dehalogenase: QC826_17085.
  cis-2-Chloro-4-carboxymethylenebut-2-en-1,4-olide <=> 2-Chloromaleylacetate. cis-2-Chloro-4-carboxymethylenebut-2-en-1,4-olide + H2O <=> 2-Chloromaleylacetate (R05511, EC 3.1.1.45). Catalysed by carboxymethylenebutenolidase: QC826_10200, QC826_26065.
  4-Fluoromuconolactone <=> 2-Maleylacetate. 4-Fluoromuconolactone + H2O <=> 2-Maleylacetate + Hydrofluoric acid (R08121, EC 3.1.1.45). Catalysed by carboxymethylenebutenolidase: QC826_10200, QC826_26065.
  1D-chiro-Inositol <=> 1-Keto-D-chiro-inositol. 1D-chiro-Inositol + NAD+ <=> 1-Keto-D-chiro-inositol + NADH + H+ (R09951, EC 1.1.1.369). Catalysed by myo-inositol 2-dehydrogenase / D-chiro-inositol 1-dehydrogenase: iolG.
  Linamarin <=> Acetone cyanohydrin. Linamarin + H2O <=> Acetone cyanohydrin + beta-D-Glucose (R10040, EC 3.2.1.21). Catalysed by beta-glucosidase: QC826_26295.
  L-Allothreonine <=> L-2-Amino-3-oxobutanoic acid. L-Allothreonine + NADP+ <=> L-2-Amino-3-oxobutanoic acid + NADPH + H+ (R10851, EC 1.1.1.381). Catalysed by 3-hydroxy acid dehydrogenase / malonic semialdehyde reductase: QC826_20480.
  (S)-2-Aminobutanoate <=> 2-Oxobutanoate. (S)-2-Aminobutanoate + 2-Oxoglutarate <=> 2-Oxobutanoate + L-Glutamate (R10991, EC 2.6.1.42). Catalysed by branched-chain amino acid aminotransferase: QC826_11560.
  (S)-2-Aminobutanoate <=> gamma-L-Glutamyl-L-2-aminobutyrate. ATP + L-Glutamate + (S)-2-Aminobutanoate <=> ADP + Orthophosphate + gamma-L-Glutamyl-L-2-aminobutyrate (R10993, EC 6.3.2.2). Catalysed by glutamate---cysteine ligase: gshA.
  gamma-L-Glutamyl-L-2-aminobutyrate <=> Ophthalmate. ATP + gamma-L-Glutamyl-L-2-aminobutyrate + Glycine <=> ADP + Orthophosphate + Ophthalmate (R10994, EC 6.3.2.3). Catalysed by glutathione synthase: gshB.
  H. pylori KDO2-lipid IVA <=> Stearoyl-KDO2-lipid IVA. Octadecanoyl-[acyl-carrier protein] + H. pylori KDO2-lipid IVA <=> Stearoyl-KDO2-lipid IVA + Acyl-carrier protein (R12193, EC 2.3.1.-). Catalysed by Kdo2-lipid IVA lauroyltransferase/acyltransferase: QC826_27925.
  Acyl-[acyl-carrier protein] <=> Acyl phosphate. Acyl-[acyl-carrier protein] + Orthophosphate <=> Acyl phosphate + Acyl-carrier protein (R12240, EC 2.3.1.274). Catalysed by phosphate acyltransferase: plsX (QC826_09185).
  Daidzin <=> Daidzein. Daidzin + H2O <=> Daidzein + beta-D-Glucose (R13051, EC 3.2.1.21). Catalysed by beta-glucosidase: QC826_26295.
  Acyl-[acyl-carrier protein] + Malonyl-[acyl-carrier protein] <=> 3-Oxoacyl-[acyl-carrier protein] + CO2 + Acyl-carrier protein (R02768, EC 2.3.1.179). Catalysed by 3-oxoacyl-[acyl-carrier-protein] synthase II: fabF.

## Other genes on the map
  ccoN (QC826_29625): cytochrome-c oxidase, cbb3-type subunit I [K00404; EC 7.1.1.9]
  ccoO (QC826_29630): cytochrome-c oxidase, cbb3-type subunit II [K00405]
  ccoP (QC826_29640): cytochrome-c oxidase, cbb3-type subunit III [K00406]
  QC826_29635: cbb3-type cytochrome c oxidase subunit 3 [K00407]
  petA (QC826_28140): ubiquinol-cytochrome c reductase iron-sulfur subunit [K00411; EC 7.1.1.8]
  QC826_28145: cytochrome bc complex cytochrome b subunit [K00412]
  cydX (QC826_19080): cytochrome bd-I oxidase subunit CydX [K00424; EC 7.1.1.7]
  QC826_04890: fatty acid desaturase [K00507; EC 1.14.19.1]
  atpB (QC826_29175): F0F1 ATP synthase subunit [K02108]
  atpE (QC826_29170): F0F1 ATP synthase subunit [K02110]
  atpA (QC826_29155): F0F1 ATP synthase subunit alpha [K02111; EC 7.1.2.2, 7.2.2.1]
  atpD (QC826_29145): F0F1 ATP synthase subunit beta [K02112; EC 7.1.2.2, 7.2.2.1]
  QC826_29160: F0F1 ATP synthase subunit delta [K02113]
  QC826_29140: F0F1 ATP synthase subunit epsilon [K02114]
  atpG (QC826_29150): F0F1 ATP synthase subunit gamma [K02115]
  QC826_24455: cytochrome c oxidase assembly protein [K02258]
  QC826_15875: cytochrome c oxidase subunit I [K02274; EC 7.1.1.9]
  ctaD (QC826_24465): cytochrome c oxidase subunit I [K02274; EC 7.1.1.9]
  QC826_15880: cytochrome c oxidase subunit II [K02275; EC 7.1.1.9]
  coxB (QC826_24470): cytochrome c oxidase subunit II [K02275; EC 7.1.1.9]
  QC826_15865: heme-copper oxidase subunit III family protein [K02276; EC 7.1.1.9]
  QC826_15870: bb3-type cytochrome oxidase subunit III [K02276; EC 7.1.1.9]
  cyoC (QC826_15350): cytochrome o ubiquinol oxidase subunit III [K02299]
  cyoD (QC826_15345): cytochrome o ubiquinol oxidase subunit IV [K02300]
  QC826_03845: RbsD/FucU domain-containing protein [K02431; EC 5.1.3.29]
  waaC (QC826_02940): lipopolysaccharide heptosyltransferase I [K02841; EC 2.4.99.23]
  waaF (QC826_03830): lipopolysaccharide heptosyltransferase II [K02843; EC 2.4.99.24]
  QC826_03825: O-antigen ligase family protein [K02847; EC 2.4.99.26]
  QC826_24195: penicillin-binding protein 2 [K03587; EC 3.4.16.4]
  mtgA (QC826_02785): monofunctional biosynthetic peptidoglycan transglycosylase [K03814; EC 2.4.99.28]
  QC826_22705: NAD(P)/FAD-dependent oxidoreductase [K03885; EC 1.6.5.9]
  QC826_14840: transglycosylase domain-containing protein [K05366; EC 2.4.99.28, 3.4.16.4]
  QC826_27060: penicillin-binding protein 1A [K05366; EC 2.4.99.28, 3.4.16.4]
  pbpC (QC826_07365): penicillin-binding protein 1C [K05367; EC 2.4.99.28]
  mrdA (QC826_25080): penicillin-binding protein 2 [K05515; EC 3.4.16.4]
  QC826_31030: D-alanyl-D-alanine carboxypeptidase [K07258; EC 3.4.16.4]
  dacB (QC826_29965): D-alanyl-D-alanine carboxypeptidase/D-alanyl-D-alanine-endopeptidase [K07259; EC 3.4.16.4, 3.4.21.-]
  QC826_02055: cache domain-containing protein [K08738]
  QC826_04610: c-type cytochrome [K08738]
  QC826_11020: cache domain-containing protein [K08738]
  QC826_18700: c-type cytochrome [K08738]
  QC826_09610: SCP2 sterol-binding domain-containing protein [K24843]

## Modules complete in this genome
  Valine/isoleucine biosynthesis, pyruvate => valine / 2-oxobutanoate => isoleucine (M00019)
  Cysteine biosynthesis, serine => cysteine (M00021)
  Shikimate pathway, phosphoenolpyruvate + erythrose-4P => chorismate (M00022)
  Tetrahydrofolate biosynthesis, GTP => THF (M00126)
  Methionine degradation (M00035)
  Guanine ribonucleotide biosynthesis, IMP => GDP,GTP (M00050)
  Pyrimidine ribonucleotide biosynthesis, UMP => UDP/UTP,CDP/CTP (M00052)
  Cytochrome c oxidase, cbb3-type (M00156)
  beta-Oxidation, acyl-CoA synthesis (M00086)
  Cytochrome bd ubiquinol oxidase (M00153)
  Histidine degradation, histidine => N-formiminoglutamate => glutamate (M00045)
  NADH:quinone oxidoreductase, prokaryotes (M00144)
  Succinate dehydrogenase, prokaryotes (M00149)
  Citrate cycle, first carbon oxidation, oxaloacetate => 2-oxoglutarate (M00010)
  Glycolysis, core module involving three-carbon compounds (M00002)
  Gluconeogenesis, oxaloacetate => fructose-6P (M00003)
  PRPP biosynthesis, ribose-5P => PRPP (M00005)
  Glycolysis (Embden-Meyerhof pathway), glucose => pyruvate (M00001)
  NAD biosynthesis, aspartate => quinolinate => NAD (M00115)
  Glutathione biosynthesis, glutamate => glutathione (M00118)
  Pentose phosphate pathway, non-oxidative phase, fructose-6P => ribose-5P (M00007)
  Proline biosynthesis, glutamate => proline (M00015)
  Cobalamin biosynthesis, cobyrinate a,c-diamide => cobalamin (M00122)
  Biotin biosynthesis, pimeloyl-ACP/CoA => biotin (M00123)
  Assimilatory sulfate reduction, sulfate => H2S (M00176)
  Cytochrome c oxidase, prokaryotes (M00155)
  UDP-Glc biosynthesis, Glc => UDP-Glc (M00549)
  Glycine cleavage system (M00621)
  Galactose degradation, Leloir pathway, galactose => alpha-D-glucose-1P (M00632)
  Cytochrome o ubiquinol oxidase (M00417)
  Assimilatory nitrate reduction, nitrate => ammonia (M00531)
  UDP-Gal biosynthesis, Gal => UDP-Gal (M00554)
  Isoleucine biosynthesis, threonine => 2-oxobutanoate => isoleucine (M00570)
  F-type ATPase, prokaryotes and chloroplasts (M00157)
  Phosphate acetyltransferase-acetate kinase pathway, acetyl-CoA => acetate (M00579)
  Leucine biosynthesis, 2-oxoisovalerate => 2-oxoisocaproate (M00432)
  Fatty acid biosynthesis, elongation (M00083)
  Pyruvate oxidation, pyruvate => acetyl-CoA (M00307)
  Phosphatidylethanolamine (PE) biosynthesis, PA => PS => PE (M00093)
  CAM (Crassulacean acid metabolism), light (M00169)
  Arginine biosynthesis, ornithine => arginine (M00844)
  Lipoic acid biosynthesis, plants and bacteria, octanoyl-ACP => dihydrolipoyl-E2/H (M00881)
  Molybdenum cofactor biosynthesis, GTP => molybdenum cofactor (M00880)
  UDP-GlcNAc biosynthesis, prokaryotes, Fru-6P => UDP-GlcNAc (M00909)
  UDP-MurNAc biosynthesis, Fru-6P => UDP-MurNAc (M00995)
  PreQ1 biosynthesis, GTP => 7-Aminomethyl-7-deazaguanine (M00988)
  UDP-MurNAc biosynthesis, anhMurNAc => UDP-MurNAc (M00996)
  GDP-6-deoxy-Tal biosynthesis, GDP-Man => GDP-6-deoxy-Tal (M01019)

## Related pathways
  Glycolysis / Gluconeogenesis; Citrate cycle (TCA cycle); Pentose phosphate pathway; Pentose and glucuronate interconversions; Fructose and mannose metabolism; Galactose metabolism; Ascorbate and aldarate metabolism; Fatty acid biosynthesis; Fatty acid degradation; Mycolic acid biosynthesis; Ubiquinone and other terpenoid-quinone biosynthesis; Oxidative phosphorylation; Arginine biosynthesis; Purine metabolism; Pyrimidine metabolism; Alanine, aspartate and glutamate metabolism; Glycine, serine and threonine metabolism; Monobactam biosynthesis; Cysteine and methionine metabolism; Valine, leucine and isoleucine degradation; Valine, leucine and isoleucine biosynthesis; Lysine biosynthesis; Lysine degradation; Arginine and proline metabolism; Carbapenem biosynthesis; Prodigiosin biosynthesis; Histidine metabolism; Tyrosine metabolism; Phenylalanine metabolism; Chlorocyclohexane and chlorobenzene degradation; Benzoate degradation; Fluorobenzoate degradation; Tryptophan metabolism; Phenylalanine, tyrosine and tryptophan biosynthesis; Novobiocin biosynthesis; Phenazine biosynthesis; beta-Alanine metabolism; Taurine and hypotaurine metabolism; Selenocompound metabolism; Cyanoamino acid metabolism; D-Amino acid metabolism; Glutathione metabolism; Starch and sucrose metabolism; Amino sugar and nucleotide sugar metabolism; Streptomycin biosynthesis; Polyketide sugar unit biosynthesis; Lipopolysaccharide biosynthesis; O-Antigen nucleotide sugar biosynthesis; Exopolysaccharide biosynthesis; Peptidoglycan biosynthesis; Teichoic acid biosynthesis; Glycerolipid metabolism; Inositol phosphate metabolism; Glycerophospholipid metabolism; Ether lipid metabolism; Arachidonic acid metabolism; alpha-Linolenic acid metabolism; Sphingolipid metabolism; Pyruvate metabolism; Toluene degradation; Chloroalkane and chloroalkene degradation; Naphthalene degradation; Aminobenzoate degradation; Glyoxylate and dicarboxylate metabolism; Propanoate metabolism; Styrene degradation; Butanoate metabolism; C5-Branched dibasic acid metabolism; One carbon pool by folate; Methane metabolism; Carbon fixation by Calvin cycle; Other carbon fixation pathways; Thiamine metabolism; Riboflavin metabolism; Vitamin B6 metabolism; Nicotinate and nicotinamide metabolism; Pantothenate and CoA biosynthesis; Biotin metabolism; Lipoic acid metabolism; Folate biosynthesis; Porphyrin metabolism; Terpenoid backbone biosynthesis; Carotenoid biosynthesis; Pinene, camphor and geraniol degradation; Nitrogen metabolism; Sulfur metabolism; Degradation of flavonoids; Biosynthesis of various plant secondary metabolites; Biosynthesis of unsaturated fatty acids
